# Fluorobenzoate degradation - Sphingobacterium sp. ML3W
KEGG pathway sht00364
Organism: Sphingobacterium sp. ML3W (Prokaryotes > Bacteria > Bacteroidota > Sphingobacterium)
Derived from the reference map by orthology, which does not show that the pathway is active here.
Class: Metabolism > Xenobiotics biodegradation and metabolism

Reactions
- 2-Fluorobenzoate => 2-Fluorocyclohexadiene-cis,cis-1,2-diol-1-carboxylate. 2-Fluorobenzoate + NADH + H+ + Oxygen <=> 2-Fluorocyclohexadiene-cis,cis-1,2-diol-1-carboxylate + NAD+ (R08100, EC 1.14.12.10). Catalysed by benzoate/toluate 1,2-dioxygenase subunit alpha: KO02_15960; benzoate/toluate 1,2-dioxygenase subunit beta: KO02_15965; benzoate/toluate 1,2-dioxygenase reductase component: KO02_15970.
- 2-Fluorobenzoate => 6-Fluorocyclohexadiene-cis,cis-1,2-diol-1-carboxylate. 2-Fluorobenzoate + NADH + H+ + Oxygen <=> 6-Fluorocyclohexadiene-cis,cis-1,2-diol-1-carboxylate + NAD+ (R08101, EC 1.14.12.10). Catalysed by benzoate/toluate 1,2-dioxygenase subunit alpha: KO02_15960; benzoate/toluate 1,2-dioxygenase subunit beta: KO02_15965; benzoate/toluate 1,2-dioxygenase reductase component: KO02_15970.
- 3-Fluorocatechol => 2-Fluoro-cis,cis-muconate. 3-Fluorocatechol + Oxygen <=> 2-Fluoro-cis,cis-muconate (R08114, EC 1.13.11.1). Catalysed by catechol 1,2-dioxygenase: KO02_15955.
- 4-Fluorocatechol => 3-Fluoro-cis,cis-muconate. 4-Fluorocatechol + Oxygen <=> 3-Fluoro-cis,cis-muconate (R08115, EC 1.13.11.1). Catalysed by catechol 1,2-dioxygenase: KO02_15955.
- 3-Fluoro-cis,cis-muconate <=> 4-Fluoromuconolactone (R08116, EC 5.5.1.1). Catalysed by muconate cycloisomerase: KO02_15945.
- 3-Fluorobenzoate => 3-Fluorocyclohexadiene-cis,cis-1,2-diol-1-carboxylate. 3-Fluorobenzoate + NADH + Oxygen + H+ <=> 3-Fluorocyclohexadiene-cis,cis-1,2-diol-1-carboxylate + NAD+ (R08108, EC 1.14.12.10). Catalysed by benzoate/toluate 1,2-dioxygenase subunit alpha: KO02_15960; benzoate/toluate 1,2-dioxygenase subunit beta: KO02_15965; benzoate/toluate 1,2-dioxygenase reductase component: KO02_15970.
- 3-Fluorocyclohexadiene-cis,cis-1,2-diol-1-carboxylate => 3-Fluorocatechol. 3-Fluorocyclohexadiene-cis,cis-1,2-diol-1-carboxylate + NAD+ <=> 3-Fluorocatechol + NADH + CO2 + H+ (R08111, EC 1.3.1.25). Catalysed by dihydroxycyclohexadiene carboxylate dehydrogenase: benD (KO02_15975).
- 3-Fluorobenzoate => 5-Fluorocyclohexadiene-cis,cis-1,2-diol-1-carboxylate. 3-Fluorobenzoate + NADH + H+ + Oxygen <=> 5-Fluorocyclohexadiene-cis,cis-1,2-diol-1-carboxylate + NAD+ (R08109, EC 1.14.12.10). Catalysed by benzoate/toluate 1,2-dioxygenase subunit alpha: KO02_15960; benzoate/toluate 1,2-dioxygenase subunit beta: KO02_15965; benzoate/toluate 1,2-dioxygenase reductase component: KO02_15970.
- 5-Fluorocyclohexadiene-cis,cis-1,2-diol-1-carboxylate => 4-Fluorocatechol. 5-Fluorocyclohexadiene-cis,cis-1,2-diol-1-carboxylate + NAD+ <=> 4-Fluorocatechol + NADH + CO2 + H+ (R08112, EC 1.3.1.25). Catalysed by dihydroxycyclohexadiene carboxylate dehydrogenase: benD.
- 4-Fluorobenzoate => 4-Fluorocyclohexadiene-cis,cis-1,2-diol-1-carboxylate. 4-Fluorobenzoate + NADH + H+ + Oxygen <=> 4-Fluorocyclohexadiene-cis,cis-1,2-diol-1-carboxylate + NAD+ (R08110, EC 1.14.12.10). Catalysed by benzoate/toluate 1,2-dioxygenase subunit alpha: KO02_15960; benzoate/toluate 1,2-dioxygenase subunit beta: KO02_15965; benzoate/toluate 1,2-dioxygenase reductase component: KO02_15970.
- 4-Fluorocyclohexadiene-cis,cis-1,2-diol-1-carboxylate => 4-Fluorocatechol. 4-Fluorocyclohexadiene-cis,cis-1,2-diol-1-carboxylate + NAD+ <=> 4-Fluorocatechol + NADH + CO2 + H+ (R08113, EC 1.3.1.25). Catalysed by dihydroxycyclohexadiene carboxylate dehydrogenase: benD.
